output_pathwaytools_LF82 (PaulineGHG/aucomana): superpathway of glucose and xylose degradation
Organism: an organism or community that the file does not name
7 reactions and 10 genes.

reaction | equation | compartment | EC | gene rule | PMID
2PGADEHYDRAT-RXN: enolase | 2-phospho-D-glycerate <-> H2O + phosphoenolpyruvate | cytosol | - | LF82_0562 | -
PEPDEPHOS-RXN: Pyruvate kinase II | H+ + phosphoenolpyruvate + ADP -> pyruvate + ATP | cytosol | - | (LF82_1789) or (LF82_1790) | -
DLACTDEHYDROGNAD-RXN: D-lactate dehydrogenase | (R)-lactate + NAD+ <-> pyruvate + NADH + H+ | cytosol | - | (LF82_0496) or (LF82_1173) | -
2TRANSKETO-RXN: Transketolase 2 | D-erythrose 4-phosphate + D-xylulose 5-phosphate <-> β-D-fructofuranose 6-phosphate + D-glyceraldehyde 3-phosphate | cytosol | - | LF82_2271 | -
GAPOXNPHOSPHN-RXN: glyceraldehyde-3-phosphate dehydrogenase c | D-glyceraldehyde 3-phosphate + phosphate + NAD+ <-> H+ + 3-phospho-D-glyceroyl phosphate + NADH | cytosol | - | (LF82_0802) or (LF82_0801) | -
PHOSGLYPHOS-RXN: Phosphoglycerate kinase | 3-phospho-D-glycerate + ATP <-> 3-phospho-D-glyceroyl phosphate + ADP | cytosol | - | LF82_1630 | -
3PGAREARR-RXN: phosphoglycerate mutase gpmB | 2-phospho-D-glycerate <-> 3-phospho-D-glycerate | cytosol | - | LF82_3719 | -